SRR9222191.asm1 (Gibbons-Lab/2021_microbiome_course_data): Membrane bioenergetics
Organism: an organism or community that the file does not name
4 reactions and 5 genes.
The model file names no subsystems; reactions are grouped by the subsystem or pathway that their identifiers have in BiGG, VMH, KEGG or MetaCyc, so a group may be only a fragment of its pathway.

1. FMN reductase  NADPH dependent
   FMN C17H19N4O9P + H+ + Nicotinamide adenine dinucleotide phosphate - reduced => Flavin mononucleotide reduced C17H21N4O9P + Nicotinamide adenine dinucleotide phosphate  (cytosol)

2. Menaquinol oxidase  71 protons
   2 H+ [cytosol] + Menaquinol 7 [cytosol] + 0.5 O2 [cytosol] => H2O [cytosol] + 2 H+ [extracellular space] + Menaquinone 7 [cytosol]
   Genes: k79_139_95 and k79_139_96

3. NADH dehydrogenase  Menaquinone 7  no proton
   H+ + Menaquinone 7 + Nicotinamide adenine dinucleotide - reduced => Menaquinol 7 + Nicotinamide adenine dinucleotide  (cytosol)
   Genes: k79_141_79

4. Nitrate reductase
   2 H+ [cytosol] + Menaquinol 7 [cytosol] + Nitrate [cytosol] => H2O [cytosol] + 2 H+ [extracellular space] + Menaquinone 7 [cytosol] + Nitrite [cytosol]
   Genes: k79_60_76 or (k79_139_86 and k79_60_76)